Path2Models BMID000000141941: Porphyrin and chlorophyll metabolism
Organism: Vibrio anguillarum (strain ATCC 68554 / 775)
29 reactions and 24 genes.
The model assigns no subsystems; reactions are grouped by the KEGG pathway of their KEGG reaction, so a group may be only a fragment of its pathway. Arrows are two-way because the pipeline did not curate directions.

- 2 H(+) + heme b ⇌ Fe(2+) + Protoporphyrin in the intracellular. protoheme ferro-lyase (protoporphyrin-forming) (EC 4.99.1.1), encoded by VAA_02108.
- 4 H(+) + 4 Fe(2+) + dioxygen ⇌ 4 Fe(3+) + 2 H2O in the intracellular. Fe(II):oxygen oxidoreductase (EC 1.16.3.1), encoded by VAA_00554.
- H(+) + 2 H(+) + siroheme ⇌ Fe(2+) + sirohydrochlorin in the intracellular. S-Adenosyl-L-methionine:uroporphyrin-III C-methyltransferase (EC 4.99.1.4), encoded by VAA_01887.
- H(+) + NADH(2-) + sirohydrochlorin ⇌ NAD(+) + dihydrosirohydrochlorin in the intracellular. S-Adenosyl-L-methionine:uroporphyrin-III C-methyltransferase (EC 1.3.1.76, 2.1.1.107), encoded by VAA_01887.
- H(+) + 2 S-adenosyl-L-homocysteine + dihydrosirohydrochlorin ⇌ 2 S-adenosyl-L-methionine + uroporphyrinogen III(8-) in the intracellular. S-adenosyl-L-methionine:uroporphyrin-III C-methyltransferase (EC 2.1.1.107), encoded by VAA_01528 or VAA_01949 or VAA_02710.
- 2 CO(2) + 2 5'-deoxyadenosine + protoporphyrinogen(2-) + 2 L-methionine zwitterion ⇌ 2 S-adenosyl-L-methionine + coproporphyrinogen III(4-) in the intracellular. coproporphyrinogen-III:S-adenosyl-L-methionine oxidoreductase(decarboxylating) (EC 1.3.99.22), encoded by VAA_00584 or VAA_01663 or VAA_01759.
- 2 H(+) + dioxygen + coproporphyrinogen III(4-) ⇌ 2 CO(2) + 2 H2O + protoporphyrinogen(2-) in the intracellular. Coproporphyrinogen:oxygen oxidoreductase(decarboxylating) (EC 1.3.3.3), encoded by VAA_01759 or VAA_00584 or VAA_01663.
- 4 H(+) + uroporphyrinogen III(8-) ⇌ 4 CO(2) + coproporphyrinogen III(4-) in the intracellular. Uroporphyrinogen-III carboxy-lyase (EC 4.1.1.37), encoded by VAA_00347.
- 4 H(+) + uroporphyrinogen I ⇌ 4 CO(2) + coproporphyrinogen I in the intracellular. Uroporphyrinogen I carboxy-lyase (EC 4.1.1.37), encoded by VAA_00347.
- Protoporphyrin + 3 Menaquinol ⇌ protoporphyrinogen(2-) + 3 Menaquinone in the intracellular. protoporphyrinogen IX:menaquinone oxidoreductase (EC 1.3.5.3), encoded by VAA_00815.
- 3 hydrogen peroxide + Protoporphyrin ⇌ protoporphyrinogen(2-) + 3 dioxygen in the intracellular. protoporphyrinogen-IX:oxygen oxidoreductase (EC 1.3.3.4), encoded by VAA_00815.
- H2O + uroporphyrinogen III(8-) ⇌ preuroporphyrinogen(8-) in the intracellular. Hydroxymethylbilane hydro-lyase(cyclizing) (EC 4.2.1.75), encoded by VAA_01950.
- H2O + 4 porphobilinogen(1-) ⇌ 4 NH4(+) + preuroporphyrinogen(8-) in the intracellular. porphobilinogen:(4-[2-carboxyethyl]-3-[carboxymethyl]pyrrol-2-yl)methyltransferase (hydrolysing) (EC 2.5.1.61, 4.2.1.24, 4.3.1.8), encoded by VAA_01951.
- H(+) + 2 H2O + NAD(+) + 2 cob(II)alamin ⇌ 2 H(+) + NADH(2-) + 2 hydroxocobalamin in the intracellular. NADH:cob(III)alamine oxidoreductase (EC 1.16.1.3), encoded by VAA_00609.
- H(+) + 2 H2O + porphobilinogen(1-) ⇌ 2 5-aminolevulinate in the intracellular. 5-aminolevulinate hydro-lyase (adding 5-aminolevulinate and cyclizing; porphobilinogen-forming) (EC 4.2.1.24), encoded by VAA_00577.
- 5-aminolevulinate ⇌ (S)-4-amino-5-oxopentanoic acid zwitterion in the intracellular. (S)-4-Amino-5-oxopentanoate 4,5-aminomutase (EC 5.4.3.8), encoded by VAA_00785.
- H(+) + NADPH + L-glutamyl-tRNA(Glu) ⇌ (S)-4-amino-5-oxopentanoic acid zwitterion + NADP(+) + tRNA(Glu) in the intracellular. L-glutamate-semialdehyde: NADP+ oxidoreductase(L-glutamyl-tRNA(Glu)-forming) (EC 1.2.1.70), encoded by VAA_03503.
- ATP + L-glutamate + tRNA(Glu) ⇌ diphosphate(3-) + AMP + L-glutamyl-tRNA(Glu) in the intracellular. L-glutamate:tRNA(Glu) ligase (AMP-forming) (EC 6.1.1.17, 6.1.1.24), encoded by VAA_03535.
- H(+) + GTP + adenosylcobinamide phosphate(1-) ⇌ diphosphate(3-) + adenosylcobinamide-GDP in the intracellular. R05222 (EC 2.7.7.62), encoded by VAA_03082.
- H(+) + GMP(3-) + adenosylcobalamin ⇌ adenosylcobinamide-GDP + alpha-ribazole in the intracellular. R05223 (EC 2.7.8.26), encoded by VAA_03083.
- H(+) + ATP + Cob(I)yrinate a,c diamide ⇌ adenosylcob(III)yrinate a,c-diamide + triphosphate(4-) in the intracellular. ATP:cob(I)yrinic acid-a,c-diamide Cobeta-adenosyltransferase (EC 2.5.1.17), encoded by VAA_02367.
- 4 H(+) + 4 ADP + adenosylcobyrate + 4 L-glutamate + 4 phosphate ⇌ adenosylcob(III)yrinate a,c-diamide + 4 H2O + 4 ATP + 4 L-glutamine zwitterion in the intracellular. R05225 (EC 6.3.5.10), encoded by VAA_01574.
- H(+) + cob(I)inamide + ATP ⇌ triphosphate(4-) + adenosylcobinamide in the intracellular. ATP:cobinamide Cobeta-adenosyltransferase (EC 2.5.1.17), encoded by VAA_02367.
- H(+) + ADP + adenosylcobinamide phosphate(1-) ⇌ ATP + adenosylcobinamide in the intracellular. R05221 (EC 2.7.1.156), encoded by VAA_03082.
- H(+) + GTP + adenosylcobinamide ⇌ H(+) + GDP(2-) + adenosylcobinamide phosphate(1-) in the intracellular. R06558 (EC 2.7.1.156), encoded by VAA_03082.
- H(+) + ADP + adenosylcobinamide phosphate(1-) + phosphate ⇌ (R)-1-ammoniopropan-2-yl phosphate(1-) + ATP + adenosylcobyrate in the intracellular. adenosylcobyric acid:(R)-1-aminopropan-2-yl phosphate ligase (EC 6.3.1.10), encoded by VAA_03698.
- H(+) + adenosylcobinamide + ADP + phosphate ⇌ (2R)-2-hydroxypropylammonium + ATP + adenosylcobyrate in the intracellular. adenosylcobyric acid:(R)-1-aminopropan-2-ol ligase (ADP-forming) (EC 6.3.1.10), encoded by VAA_03698.
- H2O + adenosylcobinamide ⇌ (2R)-2-hydroxypropylammonium + adenosylcobyrate in the intracellular. adenosylcobinamide amidohydrolase (EC 3.5.1.90), encoded by VAA_03698.
- H(+) + alpha-ribazole 5'-phosphate(2-) + nicotinate ⇌ 5,6-dimethylbenzimidazole + nicotinate beta-D-ribonucleotide in the intracellular. Nicotinate-nucleotide:dimethylbenzimidazole phospho-D-ribosyltransferase (EC 2.4.2.21), encoded by VAA_03084.

Genes: VAA_00584, VAA_01663, VAA_01759, VAA_00609, VAA_02108, VAA_00554, VAA_00347, VAA_01950, VAA_01528, VAA_01949, VAA_02710, VAA_01951, VAA_00577, VAA_00785, VAA_03503, VAA_03535, VAA_01887, VAA_02367, VAA_01574, VAA_03082, VAA_03083, VAA_03084, VAA_03698, VAA_00815